# Cardiolipin Biosynthesis CL(i-12:0/i-13:0/18:0/a-25:0) (SMP0381908)

Organism: Homo sapiens
Category: Metabolite Pathway / Metabolic

## Description
Cardiolipin (CL) is an important component of the inner mitochondrial membrane where it constitutes about 20% of the total lipid composition. It is essential for the optimal function of numerous enzymes that are involved in mitochondrial energy metabolism (Wikipedia). Cardiolipin biosynthesis occurs mainly in the mitochondria, but there also exists an alternative synthesis route for CDP-diacylglycerol that takes place in the endoplasmic reticulum. This second route may supplement this pathway. All membrane-localized enzymes are coloured dark green in the image. First, dihydroxyacetone phosphate (or glycerone phosphate) from glycolysis is used by the cytosolic enzyme glycerol-3-phosphate dehydrogenase [NAD(+)] to synthesize sn-glycerol 3-phosphate. Second, the mitochondrial outer membrane enzyme glycerol-3-phosphate acyltransferase esterifies an acyl-group to the sn-1 position of sn-glycerol 3-phosphate to form 1-acyl-sn-glycerol 3-phosphate (lysophosphatidic acid or LPA). Third, the enzyme 1-acyl-sn-glycerol-3-phosphate acyltransferase converts LPA into phosphatidic acid (PA or 1,2-diacyl-sn-glycerol 3-phosphate) by esterifying an acyl-group to the sn-2 position of the glycerol backbone. PA is then transferred to the inner mitochondrial membrane to continue cardiolipin synthesis. Fourth, magnesium-dependent phosphatidate cytidylyltransferase catalyzes the conversion of PA into CDP-diacylglycerol. Fifth, CDP-diacylglycerol--glycerol-3-phosphate 3-phosphatidyltransferase synthesizes phosphatidylglycerophosphate (PGP). Sixth, phosphatidylglycerophosphatase and protein-tyrosine phosphatase dephosphorylates PGP to form phosphatidylglycerol (PG). Last, cardiolipin synthase catalyzes the synthesis of cardiolipin by transferring a phosphatidyl group from a second CDP-diacylglycerol to PG. It requires a divalent metal cation cofactor.

## Reactions among these elements
1. Dihydroxyacetone phosphate + NADH => Glycerol 3-phosphate + NAD; catalyst: Glycerol-3-phosphate dehydrogenase [NAD(+)], cytoplasmic (GPD1)
2. Isododecanoyl-CoA + Glycerol 3-phosphate => Coenzyme A + LysoPA(i-12:0/0:0); catalyst: Glycerol-3-phosphate acyltransferase (GPAM)
3. LysoPA(i-12:0/0:0) + Isotridecanoyl-CoA => PA(i-12:0/i-13:0) + Coenzyme A; catalyst: 1-Acyl-sn-glycerol-3-phosphate acyltransferase epsilon (AGPAT5)
4. Cytidine triphosphate + PA(i-12:0/i-13:0) => Pyrophosphate + CDP-DG(i-12:0/i-13:0); catalyst: Phosphatidate cytidylyltransferase 2 (CDS2)
5. CDP-DG(i-12:0/i-13:0) + Glycerol 3-phosphate => PGP(i-12:0/i-13:0) + Cytidine monophosphate; catalyst: CDP-diacylglycerol--glycerol-3-phosphate 3-phosphatidyltransferase, mitochondrial (PGS1)

## Proteins
Glycerol-3-phosphate dehydrogenase [NAD(+)], cytoplasmic (GPD1, P21695); 1-Acyl-sn-glycerol-3-phosphate acyltransferase epsilon (AGPAT5, Q9NUQ2); Phosphatidate cytidylyltransferase 2 (CDS2, O95674); CDP-diacylglycerol--glycerol-3-phosphate 3-phosphatidyltransferase, mitochondrial (PGS1, Q32NB8); Phosphatidylglycerophosphatase and protein-tyrosine phosphatase 1 (PTPMT1, Q8WUK0); Cardiolipin synthase (CRLS1, Q9UJA2); Glycerol-3-phosphate acyltransferase

## Genes in the diagram
GPAM

## Metabolites
CDP-DG(i-12:0/i-13:0); Coenzyme A; Cytidine monophosphate; Cytidine triphosphate; Dihydroxyacetone phosphate; Glycerol 3-phosphate; Hydrogen Ion; Isododecanoyl-CoA; Isotridecanoyl-CoA; LysoPA(i-12:0/0:0); NAD; NADH; PA(i-12:0/i-13:0); PG(16:0/16:0); PGP(i-12:0/i-13:0); Phosphate; Pyrophosphate; Water

## References
PMID 16678169, PMID 21173190, PMID 22409430, PMID 18238778, PMID 24549054, PMID 7772607, PMID 14702039, PMID 17974005